One subsystem of AGORA2 Staphylococcus capitis VCU116, a genome-scale metabolic model of Staphylococcus capitis VCU116, version 2.01: 9 reactions and 8 genes.

1. 4-(cytidine 5-diphospho)-2-C-methyl-D-erythritol kinase, EC 2.7.1.148
   4-(cytidine 5-diphospho)-2-C-methyl-D-erythritol + ATP → 2-phospho-4-(cytidine 5-diphospho)-2-C-methyl-D-erythritol + ADP + H+  (cytosol)
   Genes: SEVCU116_RS06450
   MetaNetX MNXR1102

2. geranylgeranyltranstransferase, EC 2.5.1.81
   2-trans,6-trans,10-trans-geranylgeranyl diphosphate(3-) + Isopentenyl diphosphate → all-trans-Pentaprenyl diphosphate + Diphosphate  (cytosol)
   Genes: SEVCU116_RS11195 or SEVCU116_RS11205
   MetaNetX MNXR71442

3. trans-pentaprenyltranstransferase, EC 2.5.1.90
   Isopentenyl diphosphate + all-trans-Pentaprenyl diphosphate → all-trans-Hexaprenyl diphosphate + Diphosphate  (cytosol)
   Genes: SEVCU116_RS11195 or SEVCU116_RS11205
   MetaNetX MNXR74519

4. trans-hexaprenyltranstransferase, EC 2.5.1.30
   all-trans-Hexaprenyl diphosphate + Isopentenyl diphosphate → all-trans-Heptaprenyl diphosphate + Diphosphate  (cytosol)
   Genes: SEVCU116_RS11205 and SEVCU116_RS11195
   MetaNetX MNXR69238

5. all-trans-Heptaprenyltransferase, EC 2.5.1.90
   all-trans-Heptaprenyl diphosphate + Isopentenyl diphosphate → all-trans-Octaprenyl diphosphate + Diphosphate  (cytosol)
   MetaNetX MNXR74518

6. dimethylallyl-diphosphate:leachianone-G 2-dimethylallyltransferase
   Dimethylallyl diphosphate + Leachianone G ⇌ Diphosphate + Sophoraflavanone G  (cytosol)
   Genes: SEVCU116_RS10380

7. dimethylallyl-diphosphate:naringenin 8-dimethylallyltransferase
   Dimethylallyl diphosphate + Naringenin ⇌ Flavaprenin + Diphosphate  (cytosol)
   Genes: WP_002435328.1 or SEVCU116_RS09865

8. S-prenyl-L-cysteine:oxygen oxidoreductase
   H2O + O2 + Prenyl-L-cysteine → L-cysteine + Hydrogen peroxide + Prenal  (cytosol)
   Genes: WP_002433627.1 or WP_002433902.1

9. prenyl transferase, EC 2.5.1.30
   Farnesyl diphosphate + 4 Isopentenyl diphosphate → all-trans-Heptaprenyl diphosphate + 4 Diphosphate  (cytosol)

Subsystem: Terpenoid backbone biosynthesis